Carotenoid biosynthesis - Halorubrum sp. 2020YC2
KEGG pathway hazz00906
Organism: Halorubrum sp. 2020YC2 (Prokaryotes > Archaea > Methanobacteriota > Halorubrum)
The steps and any description are KEGG's general ones. This genome's genes are matched to them by orthology.
Class: Metabolism > Metabolism of terpenoids and polyketides

[Bacterioruberin biosynthesis, archaea, lycopene => bacterioruberin (module M01041, complete in this genome)]
Step 1: Lycopene => Dihydroisopentenyldehydrorhodopin. Dimethylallyl diphosphate + Lycopene + H2O <=> Dihydroisopentenyldehydrorhodopin + Diphosphate (R12285, EC 2.5.1.150). Catalysed by lycopene elongase/hydratase (dihydrobisanhydrobacterioruberin-forming): KI388_07985.
Step 2: Dihydroisopentenyldehydrorhodopin => Isopentenyldehydrorhodopin. Dihydroisopentenyldehydrorhodopin + Acceptor <=> Isopentenyldehydrorhodopin + Reduced acceptor (R12708, EC 1.3.99.37). Catalysed by 1-hydroxy-2-isopentenylcarotenoid 3,4-desaturase: crtI (KI388_01465), crtI (KI388_02585), crtI (KI388_07990).
Step 3: Isopentenyldehydrorhodopin => Dihydrobisanhydrobacterioruberin. Dimethylallyl diphosphate + Isopentenyldehydrorhodopin + H2O <=> Dihydrobisanhydrobacterioruberin + Diphosphate (R12286, EC 2.5.1.150). Catalysed by lycopene elongase/hydratase (dihydrobisanhydrobacterioruberin-forming): KI388_07985.
Step 4: Dihydrobisanhydrobacterioruberin => Bisanhydrobacterioruberin. Dihydrobisanhydrobacterioruberin + Acceptor <=> Bisanhydrobacterioruberin + Reduced acceptor (R12709, EC 1.3.99.37). Catalysed by 1-hydroxy-2-isopentenylcarotenoid 3,4-desaturase: crtI.
Step 5: Bisanhydrobacterioruberin => Monoanhydrobacterioruberin. Monoanhydrobacterioruberin <=> Bisanhydrobacterioruberin + H2O (R12712, EC 4.2.1.161). Catalysed by bisanhydrobacterioruberin hydratase: KI388_07980.
Step 6: Monoanhydrobacterioruberin => Bacterioruberin. Bacterioruberin <=> Monoanhydrobacterioruberin + H2O (R12711, EC 4.2.1.161). Catalysed by bisanhydrobacterioruberin hydratase: KI388_07980.

[Zeaxanthin biosynthesis, lycopene => beta-carotene => zeaxanthin (module M01045, partly present)]
Step 1: Lycopene <=> gamma-Carotene (R05341, EC 5.5.1.19). Catalysed by lycopene beta-cyclase: KI388_13160.
Step 2: gamma-Carotene <=> beta-Carotene (R03824, EC 5.5.1.19). Catalysed by lycopene beta-cyclase: KI388_13160.
Step 3: beta-Carotene => beta-Cryptoxanthin. Reaction R07558. No gene is listed for this step.
Step 4: beta-Cryptoxanthin => Zeaxanthin. Reaction R07559. No gene is listed for this step.

[Further reactions]
Geranylgeranyl diphosphate => Prephytoene diphosphate. 2 Geranylgeranyl diphosphate <=> Diphosphate + Prephytoene diphosphate (R02065, EC 2.5.1.32). Catalysed by 15-cis-phytoene synthase: KI388_12095.
Prephytoene diphosphate => 15-cis-Phytoene. Prephytoene diphosphate <=> Diphosphate + 15-cis-Phytoene (R04218, EC 2.5.1.32). Catalysed by 15-cis-phytoene synthase: KI388_12095.
Prephytoene diphosphate => 15-cis-Phytoene. Prephytoene diphosphate <=> all-trans-Phytoene + Diphosphate (R07270, EC 2.5.1.32). Catalysed by 15-cis-phytoene synthase: KI388_12095.

[Modules complete in this genome]
Bacterioruberin biosynthesis, archaea, lycopene => bacterioruberin (M01041)
